BiGGr 562_13554: Folate Metabolism
Organism: Escherichia coli (genome 562.13554)
7 reactions and 8 genes.
The model file names no subsystems; reactions are grouped by the subsystem or pathway that their identifiers have in BiGG, VMH, KEGG or MetaCyc, so a group may be only a fragment of its pathway.

- (Z)-1,2-ethenediol + water + NAD(1-) => glycolate + 2 hydron + NADH(2-) in the cytosol. Glycolaldehyde dehydrogenase (EC 1.2.1.21), encoded by POGFGMIM_01837.
- water + (6R)-5,10-methenyltetrahydrofolate <=> (6R)-10-formyltetrahydrofolate(2-) + hydron in the cytosol. methenyltetrahydrofolate cyclohydrolase (EC 1.5.1.15, 3.5.4.9), encoded by POGFGMIM_00574.
- (6R)-10-formyltetrahydrofolate(2-) + water => formate + hydron + (6S)-5,6,7,8-tetrahydrofolate(2-) in the cytosol. formyltetrahydrofolate deformylase (EC 3.5.1.10), encoded by POGFGMIM_01612.
- ATP(4-) + formate + (6S)-5,6,7,8-tetrahydrofolate(2-) => (6R)-10-formyltetrahydrofolate(2-) + ADP(3-) + hydrogenphosphate in the cytosol. formate-tetrahydrofolate ligase (EC 6.3.4.3), no gene assigned.
- glycine + NAD(1-) + (6S)-5,6,7,8-tetrahydrofolate(2-) => carbon dioxide + (6R)-5,10-methylenetetrahydrofolate(2-) + NADH(2-) + ammonium in the cytosol. Glycine Cleavage System (EC 1.4.4.2, 1.8.1.4, 2.1.2.10), encoded by POGFGMIM_03671 and POGFGMIM_03670 and POGFGMIM_00114 and POGFGMIM_03672.
- (6R)-5,10-methylenetetrahydrofolate(2-) + NADP(3-) <=> (6R)-5,10-methenyltetrahydrofolate + NADPH(4-) in the cytosol. methylenetetrahydrofolate dehydrogenase (NADP) (EC 1.5.1.5), encoded by POGFGMIM_00574.
- water + (6R)-5,10-methenyltetrahydrofolate => (6S)-5-formyltetrahydrofolate(2-) + hydron in the cytosol. Aminomethyltransferase (EC 2.1.2.10), encoded by POGFGMIM_03291.